One subsystem of Prokaryote_Universal (emmamglass/reconstructor), a genome-scale metabolic model of an organism or community that the file does not name: 4 reactions.
The model file names no subsystems; reactions are grouped by the subsystem or pathway that their identifiers have in BiGG, VMH, KEGG or MetaCyc, so a group may be only a fragment of its pathway.

1. rxn41689_c
   NAD(P)+ + UDP-D-FucNAc ⇌ H+ + UDP-2-acetamido-2,6-dideoxy-alpha-D-xylo-4-hexulose + NADH-P-OR-NOP  (cytosol)

2. rxn44601_c
   NAD(P)+ + UDP-6-deoxy-N- acetyl-alpha-D-glucosamine ⇌ H+ + UDP-2-acetamido-2,6-dideoxy-alpha-D-xylo-4-hexulose + NADH-P-OR-NOP  (cytosol)

3. rxn42313_c, EC 3.5.3.-
   NH3 + UDP-2,3-diacetamido-2,3-dideoxy-alpha-D-mannuronate ⇌ H2O + UDP-2,3-diacetamidino-2,3-dideoxy-alpha-D-mannuronate  (cytosol)

4. UDP-N-acetyl-beta-L-fucosamine amidotransferase
   NH3 + UDP-2-acetamido-2,6-dideoxy-L-galactose(2-) ⇌ H2O + UDP-2,6-dideoxy-2-acetamidino-beta-L-galactose  (cytosol)

Subsystem: superpathway of UDP-N-acetylglucosamine-derived O-antigen building blocks biosynthesis